Rectum.out.p_ctg.gfa.seq.fa.len.linear.fa.bin.1402 (ParkinsonLab/ChickenGIT_modeling): reductive glycine pathway of autotrophic CO2 fixation
Organism: an organism or community that the file does not name
7 reactions and 3 genes.

reaction | equation | compartment | EC | gene rule | PMID
Acetate:CoA ligase (AMP-forming) | ATP + CoA + Acetate => PPi + H+ + AMP + Acetyl-CoA | cytosol | 6.2.1.1 | - | -
ATP:acetate phosphotransferase | ATP + Acetate <=> ADP + Acetylphosphate | cytosol | 2.7.2.1 | Rectum_out_p_ctg_gfa_seq_fa_len_linear_f_757154_755970 | -
ATP:acetate adenylyltransferase | ATP + Acetate => PPi + Acetyl adenylate | cytosol | 6.2.1.1 | - | -
acetyl adenylate:CoA acetyltransferase | CoA + Acetyl adenylate => H+ + AMP + Acetyl-CoA | cytosol | 6.2.1.1 | - | -
Formate:tetrahydrofolate ligase (ADP-forming) | ATP + Formate + Tetrahydrofolate => Phosphate + ADP + 10-Formyltetrahydrofolate | cytosol | 6.3.4.3 | Rectum_out_p_ctg_gfa_seq_fa_len_linear_f_322452_324107 | -
5,10-Methenyltetrahydrofolate 5-hydrolase(decyclizing) | H2O + 5-10-Methenyltetrahydrofolate <=> H+ + 10-Formyltetrahydrofolate | cytosol | 3.5.4.9 | Rectum_out_p_ctg_gfa_seq_fa_len_linear_f_385919_386749 | -
5,10-methylenetetrahydrofolate:NADP+ oxidoreductase | NADP + 5-10-Methylenetetrahydrofolate <=> NADPH + 5-10-Methenyltetrahydrofolate | cytosol | 1.5.1.5 | Rectum_out_p_ctg_gfa_seq_fa_len_linear_f_385919_386749 | -

Genes: Rectum_out_p_ctg_gfa_seq_fa_len_linear_f_757154_755970, Rectum_out_p_ctg_gfa_seq_fa_len_linear_f_322452_324107, Rectum_out_p_ctg_gfa_seq_fa_len_linear_f_385919_386749